One subsystem of . (ModelSEED/MicrobiomeNotebooks), a genome-scale metabolic model of Bacteroides xylanisolvens: 23 reactions and 25 genes.
The model file names no subsystems; reactions are grouped by the subsystem or pathway that their identifiers have in BiGG, VMH, KEGG or MetaCyc, so a group may be only a fragment of its pathway.

1. ATP:L-aspartate 4-phosphotransferase, EC 2.7.2.4
   ATP + L-Aspartate <=> ADP + 4-Phospho-L-aspartate  (cytosol)
   Genes: MCKEEP_00755 or MCKEEP_02235 or MCKEEP_20875

2. L-Aspartate-4-semialdehyde:NADP+ oxidoreductase (phosphorylating), EC 1.2.1.11
   NADPH + H+ + 4-Phospho-L-aspartate => NADP + Phosphate + L-Aspartate4-semialdehyde  (cytosol)
   Genes: MCKEEP_08500

3. L-Homoserine:NAD+ oxidoreductase, EC 1.1.1.3
   NAD + L-Homoserine <=> NADH + H+ + L-Aspartate4-semialdehyde  (cytosol)
   Genes: MCKEEP_00755

4. L-Homoserine:NADP+ oxidoreductase, EC 1.1.1.3
   NADP + L-Homoserine <=> NADPH + H+ + L-Aspartate4-semialdehyde  (cytosol)
   Genes: MCKEEP_00755

5. ATP:(R)-glycerate 3-phosphotransferase, EC 2.7.1.31
   ATP + Glycerate => ADP + H+ + 3-Phosphoglycerate  (cytosol)
   Genes: MCKEEP_03470 or MCKEEP_04625

6. 3-Phospho-D-glycerate:NAD+ 2-oxidoreductase, EC 1.1.1.95
   NAD + 3-Phosphoglycerate <=> NADH + H+ + 3-Phosphonooxypyruvate  (cytosol)
   Genes: MCKEEP_16580 or MCKEEP_16860

7. 3-Phosphoserine:2-oxoglutarate aminotransferase, EC 2.6.1.52
   2-Oxoglutarate + phosphoserine <=> L-Glutamate + 3-Phosphonooxypyruvate  (cytosol)
   Genes: MCKEEP_16855

8. D-Glycerate:NADP+ 2-oxidoreductase, EC 1.1.1.79, 1.1.1.81
   NADP + Glycerate <=> NADPH + H+ + Hydroxypyruvate  (cytosol)
   Genes: MCKEEP_06505

9. D-Glycerate:NAD+ 2-oxidoreductase, EC 1.1.1.26, 1.1.1.29, 1.1.1.81
   NAD + Glycerate <=> NADH + H+ + Hydroxypyruvate  (cytosol)
   Genes: MCKEEP_06505 or MCKEEP_16580

10. O-phospho-L-serine phosphohydrolase, EC 3.1.3.3
   H2O + phosphoserine => Phosphate + L-Serine  (cytosol)
   Genes: MCKEEP_17760

11. L-serine ammonia-lyase, EC 4.2.1.13, 4.3.1.17, 4.3.1.19
   L-Serine => NH3 + Pyruvate  (cytosol)
   Genes: MCKEEP_12770 and MCKEEP_12770

12. L-Serine:pyruvate aminotransferase, EC 2.6.1.51
   Pyruvate + L-Serine => L-Alanine + Hydroxypyruvate  (cytosol)

13. 5,10-Methylenetetrahydrofolate:glycine hydroxymethyltransferase, EC 2.1.2.1
   H2O + Glycine + 5-10-Methylenetetrahydrofolate <=> L-Serine + Tetrahydrofolate  (cytosol)
   Genes: MCKEEP_19060

14. L-serine hydro-lyase [adding 1-C-(indol-3-yl)glycerol 3-phosphate; L-tryptophan and glyceraldehyde-3-phosphate-forming], EC 4.2.1.20
   L-Serine + Indoleglycerol phosphate => H2O + L-Tryptophan + Glyceraldehyde3-phosphate  (cytosol)
   Genes: MCKEEP_20100 and MCKEEP_20070

15. S-aminomethyldihydrolipoylprotein:(6S)-tetrahydrofolate aminomethyltransferase (ammonia-forming), EC 2.1.2.10
   Tetrahydrofolate + S-Aminomethyldihydrolipoylprotein => NH3 + 5-10-Methylenetetrahydrofolate + Dihydrolipolprotein  (cytosol)
   Genes: MCKEEP_12230 and MCKEEP_02425

16. dihydrolipoylprotein:NAD+ oxidoreductase, EC 1.8.1.4
   NAD + Dihydrolipolprotein <=> NADH + H+ + Lipoylprotein  (cytosol)
   Genes: MCKEEP_05410

17. glycine:lipoylprotein oxidoreductase (decarboxylating and acceptor-aminomethylating), EC 1.4.4.2
   Glycine + H+ + Lipoylprotein => CO2 + S-Aminomethyldihydrolipoylprotein  (cytosol)
   Genes: MCKEEP_16895

18. O-phospho-L-homoserine phosphate-lyase (adding water;L-threonine-forming), EC 4.2.3.1, 4.2.99.2
   H2O + O-Phospho-L-homoserine => Phosphate + L-Threonine  (cytosol)
   Genes: MCKEEP_00745

19. L-Threonine:NAD+ oxidoreductase, EC 1.1.1.103
   NAD + L-Threonine <=> NADH + H+ + L-2-Amino-acetoacetate  (cytosol)
   Genes: MCKEEP_20845

20. L-threonine acetaldehyde-lyase (glycine-forming), EC 4.1.2.5
   L-Threonine <=> Glycine + Acetaldehyde  (cytosol)
   Genes: MCKEEP_23015

21. L-Allothreonine acetaldehyde-lyase, EC 4.1.2.48, 4.1.2.49, 4.1.2.5
   L-Allothreonine <=> Glycine + Acetaldehyde  (cytosol)
   Genes: MCKEEP_23015

22. Acetyl-CoA:glycine C-acetyltransferase, EC 2.3.1.29
   Acetyl-CoA + Glycine => CoA + L-2-Amino-acetoacetate  (cytosol)
   Genes: MCKEEP_20850

23. choline dehydrogenase, EC 1.1.1.1
   NAD + Choline <=> NADH + H+ + Betaine aldehyde  (cytosol)
   Genes: MCKEEP_11565 or MCKEEP_20060

Genes: MCKEEP_12770, MCKEEP_05410, MCKEEP_00755, MCKEEP_02235, MCKEEP_20875, MCKEEP_03470, MCKEEP_04625, MCKEEP_19060, MCKEEP_08500, MCKEEP_06505, MCKEEP_17760, MCKEEP_00745, MCKEEP_16895, MCKEEP_16580, MCKEEP_16860, MCKEEP_12230, MCKEEP_02425, MCKEEP_20845, MCKEEP_23015, MCKEEP_11565, MCKEEP_20060, MCKEEP_20100, MCKEEP_20070, MCKEEP_20850, MCKEEP_16855

Subsystem: Glycine, serine and threonine metabolism